modelSCE_hLF (edkerk/pcSecYeastSpecies): Reactions with no subsystem (part 15 of 120)
Organism: Saccharomyces cerevisiae S288C
21266 reactions and 874 genes.

3103. PI 4,5-P2 phospholipase C (1-18:1, 2-16:1), cytoplasm
   H2O + 1-phosphatidyl-1D-myo-inositol 4,5-bisphosphate (1-18:1, 2-16:1) => H+ + 1D-myo-inositol 1,4,5-trisphosphate + diglyceride (1-18:1, 2-16:1)  (cytoplasm)
   Genes: PLC1

3104. PI 4,5-P2 phospholipase C (1-16:0, 2-18:1), cytoplasm
   H2O + 1-phosphatidyl-1D-myo-inositol 4,5-bisphosphate (1-16:0, 2-18:1) => H+ + 1D-myo-inositol 1,4,5-trisphosphate + diglyceride (1-16:0, 2-18:1)  (cytoplasm)
   Genes: PLC1

3105. PI 4,5-P2 phospholipase C (1-16:1, 2-18:1), cytoplasm
   H2O + 1-phosphatidyl-1D-myo-inositol 4,5-bisphosphate (1-16:1, 2-18:1) => H+ + 1D-myo-inositol 1,4,5-trisphosphate + diglyceride (1-16:1, 2-18:1)  (cytoplasm)
   Genes: PLC1

3106. PI 4,5-P2 phospholipase C (1-18:0, 2-18:1), cytoplasm
   H2O + 1-phosphatidyl-1D-myo-inositol 4,5-bisphosphate (1-18:0, 2-18:1) => H+ + 1D-myo-inositol 1,4,5-trisphosphate + diglyceride (1-18:0, 2-18:1)  (cytoplasm)
   Genes: PLC1

3107. PI 4,5-P2 phospholipase C (1-18:1, 2-18:1), cytoplasm
   H2O + 1-phosphatidyl-1D-myo-inositol 4,5-bisphosphate (1-18:1, 2-18:1) => H+ + 1D-myo-inositol 1,4,5-trisphosphate + diglyceride (1-18:1, 2-18:1)  (cytoplasm)
   Genes: PLC1

3108. PC phospholipase D (1-16:0, 2-16:1), cell envelope
   phosphatidylcholine (1-16:0, 2-16:1) + H2O => choline + H+ + phosphatidate (1-16:0, 2-16:1)  (cell envelope)
   Genes: SPO14

3109. PC phospholipase D (1-16:1, 2-16:1), cell envelope
   H2O + phosphatidylcholine (1-16:1, 2-16:1) => choline + H+ + phosphatidate (1-16:1, 2-16:1)  (cell envelope)
   Genes: SPO14

3110. PC phospholipase D (1-18:0, 2-16:1), cell envelope
   H2O + phosphatidylcholine (1-18:0, 2-16:1) => choline + H+ + phosphatidate (1-18:0, 2-16:1)  (cell envelope)
   Genes: SPO14

3111. PC phospholipase D (1-18:1, 2-16:1), cell envelope
   H2O + phosphatidylcholine (1-18:1, 2-16:1) => choline + H+ + phosphatidate (1-18:1, 2-16:1)  (cell envelope)
   Genes: SPO14

3112. PC phospholipase D (1-16:0, 2-18:1), cell envelope
   H2O + phosphatidylcholine (1-16:0, 2-18:1) => choline + H+ + phosphatidate (1-16:0, 2-18:1)  (cell envelope)
   Genes: SPO14

3113. PC phospholipase D (1-16:1, 2-18:1), cell envelope
   H2O + phosphatidylcholine (1-16:1, 2-18:1) => choline + H+ + phosphatidate (1-16:1, 2-18:1)  (cell envelope)
   Genes: SPO14

3114. PC phospholipase D (1-18:0, 2-18:1), cell envelope
   H2O + phosphatidylcholine (1-18:0, 2-18:1) => choline + H+ + phosphatidate (1-18:0, 2-18:1)  (cell envelope)
   Genes: SPO14

3115. PC phospholipase D (1-18:1, 2-18:1), cell envelope
   H2O + phosphatidylcholine (1-18:1, 2-18:1) => choline + H+ + phosphatidate (1-18:1, 2-18:1)  (cell envelope)
   Genes: SPO14

3116. PI 3-P phosphatase (1-16:0, 2-16:1), ER membrane
   H2O + 1-phosphatidyl-1D-myo-inositol 3-phosphate (1-16:0, 2-16:1) => phosphate + 1-phosphatidyl-1D-myo-inositol (1-16:0, 2-16:1)  (endoplasmic reticulum membrane)
   Genes: SAC1

3117. PI 3-P phosphatase (1-16:1, 2-16:1), ER membrane
   H2O + 1-phosphatidyl-1D-myo-inositol 3-phosphate (1-16:1, 2-16:1) => phosphate + 1-phosphatidyl-1D-myo-inositol (1-16:1, 2-16:1)  (endoplasmic reticulum membrane)
   Genes: SAC1

3118. PI 3-P phosphatase (1-18:0, 2-16:1), ER membrane
   H2O + 1-phosphatidyl-1D-myo-inositol 3-phosphate (1-18:0, 2-16:1) => phosphate + 1-phosphatidyl-1D-myo-inositol (1-18:0, 2-16:1)  (endoplasmic reticulum membrane)
   Genes: SAC1

3119. lysoPI acyltransferase (1-18:0, 2-16:1), ER membrane
   CoA + 1-phosphatidyl-1D-myo-inositol (1-18:0, 2-16:1) => stearoyl-CoA + sn-2-acyl-1-lysophosphatidylinositol (16:1)  (endoplasmic reticulum membrane)
   Genes: CST26

3120. elongase II or III (3-oxoicosanoyl-CoA)
   malonyl-CoA + H+ + stearoyl-CoA => CoA + CO2 + 3-oxoicosanoyl-CoA  (endoplasmic reticulum membrane)
   Genes: ELO2

3121. B-ketoacyl-CoA reductase (3-hydroxyicosanoyl-CoA)
   H+ + 3-oxoicosanoyl-CoA + NADPH => NADP(+) + 3-hydroxyicosanoyl-CoA  (endoplasmic reticulum membrane)
   Genes: IFA38

3122. B-hydroxyacyl-CoA dehydratase (trans-icos-2-enoyl-CoA)
   3-hydroxyicosanoyl-CoA => H2O + trans-icos-2-enoyl-CoA  (endoplasmic reticulum membrane)
   Genes: PHS1

3123. B-hydroxyacyl-CoA dehydratase (trans-icos-2-enoyl-CoA)
   H2O + trans-icos-2-enoyl-CoA => 3-hydroxyicosanoyl-CoA  (endoplasmic reticulum membrane)
   Genes: PHS1

3124. trans-2-enoyl-CoA reductase (n-C20:0CoA)
   H+ + NADPH + trans-icos-2-enoyl-CoA => icosanoyl-CoA + NADP(+)  (endoplasmic reticulum membrane)
   Genes: TSC13

3125. elongase II or III (3-oxodocosanoyl-CoA)
   malonyl-CoA + H+ + icosanoyl-CoA => CoA + CO2 + 3-oxodocosanoyl-CoA  (endoplasmic reticulum membrane)
   Genes: ELO2

3126. B-ketoacyl-CoA reductase (3-hydroxydocosanoyl-CoA)
   H+ + 3-oxodocosanoyl-CoA + NADPH => NADP(+) + 3-hydroxydocosanoyl-CoA  (endoplasmic reticulum membrane)
   Genes: IFA38

3127. B-hydroxyacyl-CoA dehydratase (trans-docos-2-enoyl-CoA)
   3-hydroxydocosanoyl-CoA => H2O + trans-docos-2-enoyl-CoA  (endoplasmic reticulum membrane)
   Genes: PHS1

3128. B-hydroxyacyl-CoA dehydratase (trans-docos-2-enoyl-CoA)
   H2O + trans-docos-2-enoyl-CoA => 3-hydroxydocosanoyl-CoA  (endoplasmic reticulum membrane)
   Genes: PHS1

3129. trans-2-enoyl-CoA reductase (n-C22:0CoA)
   H+ + NADPH + trans-docos-2-enoyl-CoA => docosanoyl-CoA + NADP(+)  (endoplasmic reticulum membrane)
   Genes: TSC13

3130. elongase II or III (3-oxotetracosanoyl-CoA)
   malonyl-CoA + H+ + docosanoyl-CoA => CoA + CO2 + 3-oxotetracosanoyl-CoA  (endoplasmic reticulum membrane)
   Genes: ELO2

3131. B-ketoacyl-CoA reductase (3-hydroxytetracosanoyl-CoA)
   H+ + 3-oxotetracosanoyl-CoA + NADPH => NADP(+) + 3-hydroxytetracosanoyl-CoA  (endoplasmic reticulum membrane)
   Genes: IFA38

3132. B-hydroxyacyl-CoA dehydratase (trans-tetracos-2-enoyl-CoA)
   3-hydroxytetracosanoyl-CoA => H2O + trans-tetracos-2-enoyl-CoA  (endoplasmic reticulum membrane)
   Genes: PHS1

3133. B-hydroxyacyl-CoA dehydratase (trans-tetracos-2-enoyl-CoA)
   H2O + trans-tetracos-2-enoyl-CoA => 3-hydroxytetracosanoyl-CoA  (endoplasmic reticulum membrane)
   Genes: PHS1

3134. trans-2-enoyl-CoA reductase (n-C24:0CoA)
   H+ + NADPH + trans-tetracos-2-enoyl-CoA => tetracosanoyl-CoA + NADP(+)  (endoplasmic reticulum membrane)
   Genes: TSC13

3135. elongase III (3-oxohexacosanoyl-CoA)
   malonyl-CoA + H+ + tetracosanoyl-CoA => CoA + CO2 + 3-oxohexacosanoyl-CoA  (endoplasmic reticulum membrane)
   Genes: ELO3

3136. B-ketoacyl-CoA reductase ((S)-3-hydroxyhexacosanoyl-CoA)
   H+ + 3-oxohexacosanoyl-CoA + NADPH => NADP(+) + (S)-3-hydroxyhexacosanoyl-CoA  (endoplasmic reticulum membrane)
   Genes: IFA38

3137. B-hydroxyacyl-CoA dehydratase (trans-hexacos-2-enoyl-CoA)
   (S)-3-hydroxyhexacosanoyl-CoA => H2O + trans-hexacos-2-enoyl-CoA  (endoplasmic reticulum membrane)
   Genes: PHS1

3138. B-hydroxyacyl-CoA dehydratase (trans-hexacos-2-enoyl-CoA)
   H2O + trans-hexacos-2-enoyl-CoA => (S)-3-hydroxyhexacosanoyl-CoA  (endoplasmic reticulum membrane)
   Genes: PHS1

3139. trans-2-enoyl-CoA reductase (n-C26:0CoA)
   H+ + NADPH + trans-hexacos-2-enoyl-CoA => NADP(+) + hexacosanoyl-CoA  (endoplasmic reticulum membrane)
   Genes: TSC13

3140. fatty-acid--CoA ligase (cerotic acid), ER membrane
   hexacosanoyl-CoA + AMP + diphosphate => CoA + ATP + cerotic acid  (endoplasmic reticulum membrane)
   Genes: FAT1

3141. fatty-acid--CoA ligase (cerotic acid), ER membrane
   CoA + ATP + cerotic acid => hexacosanoyl-CoA + AMP + diphosphate  (endoplasmic reticulum membrane)
   Genes: FAT1

3142. fatty-acid--CoA ligase (lignoceric acid), ER membrane
   tetracosanoyl-CoA + AMP + diphosphate => CoA + ATP + lignoceric acid  (endoplasmic reticulum membrane)
   Genes: FAT1

3143. fatty-acid--CoA ligase (lignoceric acid), ER membrane
   CoA + ATP + lignoceric acid => tetracosanoyl-CoA + AMP + diphosphate  (endoplasmic reticulum membrane)
   Genes: FAT1

3144. elongase II or III (3-oxotetracosanoyl-CoA)
   malonyl-CoA + H+ + docosanoyl-CoA => CoA + CO2 + 3-oxotetracosanoyl-CoA  (endoplasmic reticulum membrane)
   Genes: ELO3

3145. fatty-acid--CoA ligase (behenate), ER membrane
   docosanoyl-CoA + AMP + diphosphate => CoA + ATP + behenate  (endoplasmic reticulum membrane)
   Genes: FAT1

3146. fatty-acid--CoA ligase (behenate), ER membrane
   CoA + ATP + behenate => docosanoyl-CoA + AMP + diphosphate  (endoplasmic reticulum membrane)
   Genes: FAT1

3147. elongase II or III (3-oxodocosanoyl-CoA)
   malonyl-CoA + H+ + icosanoyl-CoA => CoA + CO2 + 3-oxodocosanoyl-CoA  (endoplasmic reticulum membrane)
   Genes: ELO3

3148. elongase II or III (3-oxoicosanoyl-CoA)
   malonyl-CoA + H+ + stearoyl-CoA => CoA + CO2 + 3-oxoicosanoyl-CoA  (endoplasmic reticulum membrane)
   Genes: ELO3

3149. stearoyl-CoA desaturase (n-C18:0CoA -> n-C18:1CoA), ER membrane
   H+ + stearoyl-CoA + oxygen + NADH => oleoyl-CoA + 2 H2O + NAD  (endoplasmic reticulum membrane)
   Genes: OLE1

3150. acyl-CoA:sterol acyltransferase (oleoyl-CoA:episterol), ER membrane
   oleoyl-CoA + episterol => CoA + episteryl oleate  (endoplasmic reticulum membrane)
   Genes: ARE1

3151. acyl-CoA:sterol acyltransferase (oleoyl-CoA:episterol), ER membrane
   CoA + episteryl oleate => oleoyl-CoA + episterol  (endoplasmic reticulum membrane)
   Genes: ARE1

3152. acyl-CoA:sterol acyltransferase (oleoyl-CoA:ergosterol), ER membrane
   oleoyl-CoA + ergosterol => CoA + ergosteryl oleate  (endoplasmic reticulum membrane)
   Genes: ARE1

3153. acyl-CoA:sterol acyltransferase (oleoyl-CoA:ergosterol), ER membrane
   CoA + ergosteryl oleate => oleoyl-CoA + ergosterol  (endoplasmic reticulum membrane)
   Genes: ARE1

3154. acyl-CoA:sterol acyltransferase (oleoyl-CoA:ergosterol), ER membrane
   oleoyl-CoA + ergosterol => CoA + ergosteryl oleate  (endoplasmic reticulum membrane)
   Genes: ARE2

3155. acyl-CoA:sterol acyltransferase (oleoyl-CoA:ergosterol), ER membrane
   CoA + ergosteryl oleate => oleoyl-CoA + ergosterol  (endoplasmic reticulum membrane)
   Genes: ARE2

3156. acyl-CoA:sterol acyltransferase (oleoyl-CoA:fecosterol), ER membrane
   oleoyl-CoA + fecosterol => CoA + fecosteryl oleate  (endoplasmic reticulum membrane)
   Genes: ARE1

3157. acyl-CoA:sterol acyltransferase (oleoyl-CoA:fecosterol), ER membrane
   CoA + fecosteryl oleate => oleoyl-CoA + fecosterol  (endoplasmic reticulum membrane)
   Genes: ARE1

3158. acyl-CoA:sterol acyltransferase (oleoyl-CoA:lanosterol), ER membrane
   oleoyl-CoA + lanosterol => CoA + lanosteryl oleate  (endoplasmic reticulum membrane)
   Genes: ARE1

3159. acyl-CoA:sterol acyltransferase (oleoyl-CoA:lanosterol), ER membrane
   CoA + lanosteryl oleate => oleoyl-CoA + lanosterol  (endoplasmic reticulum membrane)
   Genes: ARE1

3160. acyl-CoA:sterol acyltransferase (oleoyl-CoA:zymosterol), ER membrane
   oleoyl-CoA + zymosterol => CoA + zymosteryl oleate  (endoplasmic reticulum membrane)
   Genes: ARE1

3161. acyl-CoA:sterol acyltransferase (oleoyl-CoA:zymosterol), ER membrane
   CoA + zymosteryl oleate => oleoyl-CoA + zymosterol  (endoplasmic reticulum membrane)
   Genes: ARE1

3162. fatty-acid--CoA ligase (octadecenoate), ER membrane
   oleoyl-CoA + AMP + diphosphate => CoA + ATP + oleate  (endoplasmic reticulum membrane)
   Genes: FAA4

3163. fatty-acid--CoA ligase (octadecenoate), ER membrane
   CoA + ATP + oleate => oleoyl-CoA + AMP + diphosphate  (endoplasmic reticulum membrane)
   Genes: FAA4

3164. fatty-acid--CoA ligase (octadecenoate), ER membrane
   oleoyl-CoA + AMP + diphosphate => CoA + ATP + oleate  (endoplasmic reticulum membrane)
   Genes: FAA1

3165. fatty-acid--CoA ligase (octadecenoate), ER membrane
   CoA + ATP + oleate => oleoyl-CoA + AMP + diphosphate  (endoplasmic reticulum membrane)
   Genes: FAA1

3166. glycerol-3-phosphate acyltransferase (18:1), ER membrane
   oleoyl-CoA + glycerol 3-phosphate => CoA + 1-acyl-sn-glycerol 3-phosphate (18:1)  (endoplasmic reticulum membrane)
   Genes: GPT2

3167. 1-acyl-sn-glycerol-3-phosphate acyltransferase (1-18:1, 2-16:1), ER membrane
   palmitoleoyl-CoA(4-) + 1-acyl-sn-glycerol 3-phosphate (18:1) => CoA + phosphatidate (1-18:1, 2-16:1)  (endoplasmic reticulum membrane)
   Genes: ALE1

3168. PA phosphatase (1-18:1, 2-16:1), ER membrane
   H2O + phosphatidate (1-18:1, 2-16:1) => phosphate + diglyceride (1-18:1, 2-16:1)  (endoplasmic reticulum membrane)
   Genes: PAH1

3169. diacylglycerol acyltransferase (1-18:1, 2-16:1, 3-16:0), ER membrane
   palmitoyl-CoA + diglyceride (1-18:1, 2-16:1) => CoA + triglyceride (1-18:1, 2-16:1, 3-16:0)  (endoplasmic reticulum membrane)
   Genes: ARE1

3170. diacylglycerol acyltransferase (1-18:1, 2-16:1, 3-16:0), ER membrane
   palmitoyl-CoA + diglyceride (1-18:1, 2-16:1) => CoA + triglyceride (1-18:1, 2-16:1, 3-16:0)  (endoplasmic reticulum membrane)
   Genes: ARE2

3171. diacylglycerol acyltransferase (1-18:1, 2-16:1, 3-16:0), ER membrane
   palmitoyl-CoA + diglyceride (1-18:1, 2-16:1) => CoA + triglyceride (1-18:1, 2-16:1, 3-16:0)  (endoplasmic reticulum membrane)
   Genes: DGA1

3172. diacylglycerol acyltransferase (1-18:1, 2-16:1, 3-16:1), ER membrane
   palmitoleoyl-CoA(4-) + diglyceride (1-18:1, 2-16:1) => CoA + triglyceride (1-18:1, 2-16:1, 3-16:1)  (endoplasmic reticulum membrane)
   Genes: ARE1

3173. PE (1-16:0, 2-16:1) diacylglycerol (1-18:1, 2-16:1) acyltransferase, ER membrane
   triglyceride (1-18:1, 2-16:1, 3-16:1) + 1-acylglycerophosphoethanolamine (16:0) => diglyceride (1-18:1, 2-16:1) + phosphatidylethanolamine (1-16:0, 2-16:1)  (endoplasmic reticulum membrane)
   Genes: LRO1

3174. diacylglycerol acyltransferase (1-18:1, 2-16:1, 3-16:1), ER membrane
   palmitoleoyl-CoA(4-) + diglyceride (1-18:1, 2-16:1) => CoA + triglyceride (1-18:1, 2-16:1, 3-16:1)  (endoplasmic reticulum membrane)
   Genes: ARE2

3175. PE (1-16:1, 2-16:1) diacylglycerol (1-18:1, 2-16:1) acyltransferase, ER membrane
   triglyceride (1-18:1, 2-16:1, 3-16:1) + 1-acylglycerophosphoethanolamine (16:1) => diglyceride (1-18:1, 2-16:1) + phosphatidylethanolamine (1-16:1, 2-16:1)  (endoplasmic reticulum membrane)
   Genes: LRO1

3176. diacylglycerol acyltransferase (1-18:1, 2-16:1, 3-16:1), ER membrane
   palmitoleoyl-CoA(4-) + diglyceride (1-18:1, 2-16:1) => CoA + triglyceride (1-18:1, 2-16:1, 3-16:1)  (endoplasmic reticulum membrane)
   Genes: DGA1

3177. PE (1-18:0, 2-16:1) diacylglycerol (1-18:1, 2-16:1) acyltransferase, ER membrane
   triglyceride (1-18:1, 2-16:1, 3-16:1) + 1-acylglycerophosphoethanolamine (18:0) => diglyceride (1-18:1, 2-16:1) + phosphatidylethanolamine (1-18:0, 2-16:1)  (endoplasmic reticulum membrane)
   Genes: LRO1

3178. diacylglycerol acyltransferase (1-18:1, 2-16:1, 3-18:0), ER membrane
   stearoyl-CoA + diglyceride (1-18:1, 2-16:1) => CoA + triglyceride (1-18:1, 2-16:1, 3-18:0)  (endoplasmic reticulum membrane)
   Genes: ARE1

3179. diacylglycerol acyltransferase (1-18:1, 2-16:1, 3-18:0), ER membrane
   stearoyl-CoA + diglyceride (1-18:1, 2-16:1) => CoA + triglyceride (1-18:1, 2-16:1, 3-18:0)  (endoplasmic reticulum membrane)
   Genes: ARE2

3180. diacylglycerol acyltransferase (1-18:1, 2-16:1, 3-18:0), ER membrane
   stearoyl-CoA + diglyceride (1-18:1, 2-16:1) => CoA + triglyceride (1-18:1, 2-16:1, 3-18:0)  (endoplasmic reticulum membrane)
   Genes: DGA1

3181. diacylglycerol acyltransferase (1-18:1, 2-16:1, 3-18:1), ER membrane
   oleoyl-CoA + diglyceride (1-18:1, 2-16:1) => CoA + triglyceride (1-18:1, 2-16:1, 3-18:1)  (endoplasmic reticulum membrane)
   Genes: ARE1

3182. PE (1-16:0, 2-18:1) diacylglycerol (1-18:1, 2-16:1) acyltransferase, ER membrane
   triglyceride (1-18:1, 2-16:1, 3-18:1) + 1-acylglycerophosphoethanolamine (16:0) => diglyceride (1-18:1, 2-16:1) + phosphatidylethanolamine (1-16:0, 2-18:1)  (endoplasmic reticulum membrane)
   Genes: LRO1

3183. diacylglycerol acyltransferase (1-18:1, 2-16:1, 3-18:1), ER membrane
   oleoyl-CoA + diglyceride (1-18:1, 2-16:1) => CoA + triglyceride (1-18:1, 2-16:1, 3-18:1)  (endoplasmic reticulum membrane)
   Genes: ARE2

3184. PE (1-16:1, 2-18:1) diacylglycerol (1-18:1, 2-16:1) acyltransferase, ER membrane
   triglyceride (1-18:1, 2-16:1, 3-18:1) + 1-acylglycerophosphoethanolamine (16:1) => diglyceride (1-18:1, 2-16:1) + phosphatidylethanolamine (1-16:1, 2-18:1)  (endoplasmic reticulum membrane)
   Genes: LRO1

3185. diacylglycerol acyltransferase (1-18:1, 2-16:1, 3-18:1), ER membrane
   oleoyl-CoA + diglyceride (1-18:1, 2-16:1) => CoA + triglyceride (1-18:1, 2-16:1, 3-18:1)  (endoplasmic reticulum membrane)
   Genes: DGA1

3186. PE (1-18:0, 2-18:1) diacylglycerol (1-18:1, 2-16:1) acyltransferase, ER membrane
   triglyceride (1-18:1, 2-16:1, 3-18:1) + 1-acylglycerophosphoethanolamine (18:0) => diglyceride (1-18:1, 2-16:1) + phosphatidylethanolamine (1-18:0, 2-18:1)  (endoplasmic reticulum membrane)
   Genes: LRO1

3187. DAG kinase (1-18:1, 2-16:1), ER membrane
   diglyceride (1-18:1, 2-16:1) + CTP => H+ + phosphatidate (1-18:1, 2-16:1) + CDP  (endoplasmic reticulum membrane)
   Genes: DGK1

3188. CDP-diacylglycerol synthase (1-18:1, 2-16:1), ER membrane
   H+ + phosphatidate (1-18:1, 2-16:1) + CTP => diphosphate + CDP-diacylglycerol (1-18:1, 2-16:1)  (endoplasmic reticulum membrane)
   Genes: CDS1

3189. CDP-diacylglycerol synthase (1-18:1, 2-16:1), ER membrane
   diphosphate + CDP-diacylglycerol (1-18:1, 2-16:1) => H+ + phosphatidate (1-18:1, 2-16:1) + CTP  (endoplasmic reticulum membrane)
   Genes: CDS1

3190. CDP-diacylglycerol synthase (1-16:0, 2-16:1), ER membrane
   H+ + phosphatidate (1-16:0, 2-16:1) + CTP => diphosphate + CDP-diacylglycerol (1-16:0, 2-16:1)  (endoplasmic reticulum membrane)
   Genes: CDS1

3191. CDP-diacylglycerol synthase (1-16:0, 2-16:1), ER membrane
   diphosphate + CDP-diacylglycerol (1-16:0, 2-16:1) => H+ + phosphatidate (1-16:0, 2-16:1) + CTP  (endoplasmic reticulum membrane)
   Genes: CDS1

3192. PA phosphatase (1-16:0, 2-16:1), ER membrane
   H2O + phosphatidate (1-16:0, 2-16:1) => phosphate + diglyceride (1-16:0, 2-16:1)  (endoplasmic reticulum membrane)
   Genes: PAH1

3193. diacylglycerol acyltransferase (1-16:0, 2-16:1, 3-16:0), ER membrane
   palmitoyl-CoA + diglyceride (1-16:0, 2-16:1) => CoA + triglyceride (1-16:0, 2-16:1, 3-16:0)  (endoplasmic reticulum membrane)
   Genes: ARE1

3194. diacylglycerol acyltransferase (1-16:0, 2-16:1, 3-16:0), ER membrane
   palmitoyl-CoA + diglyceride (1-16:0, 2-16:1) => CoA + triglyceride (1-16:0, 2-16:1, 3-16:0)  (endoplasmic reticulum membrane)
   Genes: ARE2

3195. diacylglycerol acyltransferase (1-16:0, 2-16:1, 3-16:0), ER membrane
   palmitoyl-CoA + diglyceride (1-16:0, 2-16:1) => CoA + triglyceride (1-16:0, 2-16:1, 3-16:0)  (endoplasmic reticulum membrane)
   Genes: DGA1

3196. diacylglycerol acyltransferase (1-16:0, 2-16:1, 3-16:1), ER membrane
   palmitoleoyl-CoA(4-) + diglyceride (1-16:0, 2-16:1) => CoA + triglyceride (1-16:0, 2-16:1, 3-16:1)  (endoplasmic reticulum membrane)
   Genes: ARE1

3197. PE (1-16:0, 2-16:1) diacylglycerol (1-16:0, 2-16:1) acyltransferase, ER membrane
   triglyceride (1-16:0, 2-16:1, 3-16:1) + 1-acylglycerophosphoethanolamine (16:0) => diglyceride (1-16:0, 2-16:1) + phosphatidylethanolamine (1-16:0, 2-16:1)  (endoplasmic reticulum membrane)
   Genes: LRO1

3198. diacylglycerol acyltransferase (1-16:0, 2-16:1, 3-16:1), ER membrane
   palmitoleoyl-CoA(4-) + diglyceride (1-16:0, 2-16:1) => CoA + triglyceride (1-16:0, 2-16:1, 3-16:1)  (endoplasmic reticulum membrane)
   Genes: ARE2

3199. PE (1-16:1, 2-16:1) diacylglycerol (1-16:0, 2-16:1) acyltransferase, ER membrane
   triglyceride (1-16:0, 2-16:1, 3-16:1) + 1-acylglycerophosphoethanolamine (16:1) => diglyceride (1-16:0, 2-16:1) + phosphatidylethanolamine (1-16:1, 2-16:1)  (endoplasmic reticulum membrane)
   Genes: LRO1

3200. diacylglycerol acyltransferase (1-16:0, 2-16:1, 3-16:1), ER membrane
   palmitoleoyl-CoA(4-) + diglyceride (1-16:0, 2-16:1) => CoA + triglyceride (1-16:0, 2-16:1, 3-16:1)  (endoplasmic reticulum membrane)
   Genes: DGA1

3201. PE (1-18:0, 2-16:1) diacylglycerol (1-16:0, 2-16:1) acyltransferase, ER membrane
   triglyceride (1-16:0, 2-16:1, 3-16:1) + 1-acylglycerophosphoethanolamine (18:0) => diglyceride (1-16:0, 2-16:1) + phosphatidylethanolamine (1-18:0, 2-16:1)  (endoplasmic reticulum membrane)
   Genes: LRO1

3202. diacylglycerol acyltransferase (1-16:0, 2-16:1, 3-18:0), ER membrane
   stearoyl-CoA + diglyceride (1-16:0, 2-16:1) => CoA + triglyceride (1-16:0, 2-16:1, 3-18:0)  (endoplasmic reticulum membrane)
   Genes: ARE1

3203. diacylglycerol acyltransferase (1-16:0, 2-16:1, 3-18:0), ER membrane
   stearoyl-CoA + diglyceride (1-16:0, 2-16:1) => CoA + triglyceride (1-16:0, 2-16:1, 3-18:0)  (endoplasmic reticulum membrane)
   Genes: ARE2

3204. diacylglycerol acyltransferase (1-16:0, 2-16:1, 3-18:0), ER membrane
   stearoyl-CoA + diglyceride (1-16:0, 2-16:1) => CoA + triglyceride (1-16:0, 2-16:1, 3-18:0)  (endoplasmic reticulum membrane)
   Genes: DGA1

3205. diacylglycerol acyltransferase (1-16:0, 2-16:1, 3-18:1), ER membrane
   oleoyl-CoA + diglyceride (1-16:0, 2-16:1) => CoA + triglyceride (1-16:0, 2-16:1, 3-18:1)  (endoplasmic reticulum membrane)
   Genes: ARE1

3206. PE (1-16:0, 2-18:1) diacylglycerol (1-16:0, 2-16:1) acyltransferase, ER membrane
   triglyceride (1-16:0, 2-16:1, 3-18:1) + 1-acylglycerophosphoethanolamine (16:0) => diglyceride (1-16:0, 2-16:1) + phosphatidylethanolamine (1-16:0, 2-18:1)  (endoplasmic reticulum membrane)
   Genes: LRO1

3207. diacylglycerol acyltransferase (1-16:0, 2-16:1, 3-18:1), ER membrane
   oleoyl-CoA + diglyceride (1-16:0, 2-16:1) => CoA + triglyceride (1-16:0, 2-16:1, 3-18:1)  (endoplasmic reticulum membrane)
   Genes: ARE2

3208. PE (1-16:1, 2-18:1) diacylglycerol (1-16:0, 2-16:1) acyltransferase, ER membrane
   triglyceride (1-16:0, 2-16:1, 3-18:1) + 1-acylglycerophosphoethanolamine (16:1) => diglyceride (1-16:0, 2-16:1) + phosphatidylethanolamine (1-16:1, 2-18:1)  (endoplasmic reticulum membrane)
   Genes: LRO1

3209. diacylglycerol acyltransferase (1-16:0, 2-16:1, 3-18:1), ER membrane
   oleoyl-CoA + diglyceride (1-16:0, 2-16:1) => CoA + triglyceride (1-16:0, 2-16:1, 3-18:1)  (endoplasmic reticulum membrane)
   Genes: DGA1

3210. PE (1-18:0, 2-18:1) diacylglycerol (1-16:0, 2-16:1) acyltransferase, ER membrane
   triglyceride (1-16:0, 2-16:1, 3-18:1) + 1-acylglycerophosphoethanolamine (18:0) => diglyceride (1-16:0, 2-16:1) + phosphatidylethanolamine (1-18:0, 2-18:1)  (endoplasmic reticulum membrane)
   Genes: LRO1

3211. DAG kinase (1-16:0, 2-16:1), ER membrane
   diglyceride (1-16:0, 2-16:1) + CTP => H+ + phosphatidate (1-16:0, 2-16:1) + CDP  (endoplasmic reticulum membrane)
   Genes: DGK1

3212. ethanolaminephosphotransferase (1-16:0, 2-16:1), ER membrane
   diglyceride (1-16:0, 2-16:1) + CDP-ethanolamine => H+ + CMP + phosphatidylethanolamine (1-16:0, 2-16:1)  (endoplasmic reticulum membrane)
   Genes: EPT1

3213. PE methyltransferase (1-16:0, 2-16:1), ER membrane
   phosphatidylethanolamine (1-16:0, 2-16:1) + S-adenosyl-L-methionine => H+ + S-adenosyl-L-homocysteine + phosphatidyl-N-methylethanolamine (1-16:0, 2-16:1)  (endoplasmic reticulum membrane)
   Genes: CHO2

3214. phosphatidyl-N-methylethanolamine methyltransferase (1-16:0, 2-16:1), ER membrane
   S-adenosyl-L-methionine + phosphatidyl-N-methylethanolamine (1-16:0, 2-16:1) => H+ + S-adenosyl-L-homocysteine + phosphatidyl-N,N-dimethylethanolamine (1-16:0, 2-16:1)  (endoplasmic reticulum membrane)
   Genes: OPI3

3215. phosphatidyl-N,N-dimethylethanolamine methyltransferase (1-16:0, 2-16:1), ER membrane
   S-adenosyl-L-methionine + phosphatidyl-N,N-dimethylethanolamine (1-16:0, 2-16:1) => H+ + S-adenosyl-L-homocysteine + phosphatidylcholine (1-16:0, 2-16:1)  (endoplasmic reticulum membrane)
   Genes: OPI3

3216. PC (1-16:0, 2-16:1) diacylglycerol (1-16:0, 2-16:1) acyltransferase, ER membrane
   diglyceride (1-16:0, 2-16:1) + phosphatidylcholine (1-16:0, 2-16:1) => triglyceride (1-16:0, 2-16:1, 3-16:1) + 1-acylglycerophosphocholine (16:0)  (endoplasmic reticulum membrane)
   Genes: LRO1

3217. PE (1-18:1, 2-16:1) diacylglycerol (1-16:0, 2-16:1) acyltransferase, ER membrane
   triglyceride (1-16:0, 2-16:1, 3-16:1) + 1-acylglycerophosphoethanolamine (18:1) => diglyceride (1-16:0, 2-16:1) + phosphatidylethanolamine (1-18:1, 2-16:1)  (endoplasmic reticulum membrane)
   Genes: LRO1

3218. cholinephosphotransferase (1-16:0, 2-16:1), ER membrane
   diglyceride (1-16:0, 2-16:1) + CDP-choline => H+ + CMP + phosphatidylcholine (1-16:0, 2-16:1)  (endoplasmic reticulum membrane)
   Genes: EPT1

3219. PC (1-16:0, 2-16:1) diacylglycerol (1-16:1, 2-16:1) acyltransferase, ER membrane
   diglyceride (1-16:1, 2-16:1) + phosphatidylcholine (1-16:0, 2-16:1) => triglyceride (1-16:1, 2-16:1, 3-16:1) + 1-acylglycerophosphocholine (16:0)  (endoplasmic reticulum membrane)
   Genes: LRO1

3220. PE (1-16:0, 2-16:1) diacylglycerol (1-16:1, 2-16:1) acyltransferase, ER membrane
   triglyceride (1-16:1, 2-16:1, 3-16:1) + 1-acylglycerophosphoethanolamine (16:0) => diglyceride (1-16:1, 2-16:1) + phosphatidylethanolamine (1-16:0, 2-16:1)  (endoplasmic reticulum membrane)
   Genes: LRO1

3221. diacylglycerol acyltransferase (1-16:1, 2-16:1, 3-16:0), ER membrane
   palmitoyl-CoA + diglyceride (1-16:1, 2-16:1) => CoA + triglyceride (1-16:1, 2-16:1, 3-16:0)  (endoplasmic reticulum membrane)
   Genes: ARE1

3222. diacylglycerol acyltransferase (1-16:1, 2-16:1, 3-16:0), ER membrane
   palmitoyl-CoA + diglyceride (1-16:1, 2-16:1) => CoA + triglyceride (1-16:1, 2-16:1, 3-16:0)  (endoplasmic reticulum membrane)
   Genes: ARE2

3223. diacylglycerol acyltransferase (1-16:1, 2-16:1, 3-16:0), ER membrane
   palmitoyl-CoA + diglyceride (1-16:1, 2-16:1) => CoA + triglyceride (1-16:1, 2-16:1, 3-16:0)  (endoplasmic reticulum membrane)
   Genes: DGA1

3224. diacylglycerol acyltransferase (1-16:1, 2-16:1, 3-16:1), ER membrane
   palmitoleoyl-CoA(4-) + diglyceride (1-16:1, 2-16:1) => CoA + triglyceride (1-16:1, 2-16:1, 3-16:1)  (endoplasmic reticulum membrane)
   Genes: ARE1

3225. PE (1-16:1, 2-16:1) diacylglycerol (1-16:1, 2-16:1) acyltransferase, ER membrane
   triglyceride (1-16:1, 2-16:1, 3-16:1) + 1-acylglycerophosphoethanolamine (16:1) => diglyceride (1-16:1, 2-16:1) + phosphatidylethanolamine (1-16:1, 2-16:1)  (endoplasmic reticulum membrane)
   Genes: LRO1

3226. diacylglycerol acyltransferase (1-16:1, 2-16:1, 3-16:1), ER membrane
   palmitoleoyl-CoA(4-) + diglyceride (1-16:1, 2-16:1) => CoA + triglyceride (1-16:1, 2-16:1, 3-16:1)  (endoplasmic reticulum membrane)
   Genes: ARE2

3227. PE (1-18:0, 2-16:1) diacylglycerol (1-16:1, 2-16:1) acyltransferase, ER membrane
   triglyceride (1-16:1, 2-16:1, 3-16:1) + 1-acylglycerophosphoethanolamine (18:0) => diglyceride (1-16:1, 2-16:1) + phosphatidylethanolamine (1-18:0, 2-16:1)  (endoplasmic reticulum membrane)
   Genes: LRO1

3228. diacylglycerol acyltransferase (1-16:1, 2-16:1, 3-16:1), ER membrane
   palmitoleoyl-CoA(4-) + diglyceride (1-16:1, 2-16:1) => CoA + triglyceride (1-16:1, 2-16:1, 3-16:1)  (endoplasmic reticulum membrane)
   Genes: DGA1

3229. PE (1-18:1, 2-16:1) diacylglycerol (1-16:1, 2-16:1) acyltransferase, ER membrane
   triglyceride (1-16:1, 2-16:1, 3-16:1) + 1-acylglycerophosphoethanolamine (18:1) => diglyceride (1-16:1, 2-16:1) + phosphatidylethanolamine (1-18:1, 2-16:1)  (endoplasmic reticulum membrane)
   Genes: LRO1

3230. diacylglycerol acyltransferase (1-16:1, 2-16:1, 3-18:0), ER membrane
   stearoyl-CoA + diglyceride (1-16:1, 2-16:1) => CoA + triglyceride (1-16:1, 2-16:1, 3-18:0)  (endoplasmic reticulum membrane)
   Genes: ARE1

3231. diacylglycerol acyltransferase (1-16:1, 2-16:1, 3-18:0), ER membrane
   stearoyl-CoA + diglyceride (1-16:1, 2-16:1) => CoA + triglyceride (1-16:1, 2-16:1, 3-18:0)  (endoplasmic reticulum membrane)
   Genes: ARE2

3232. diacylglycerol acyltransferase (1-16:1, 2-16:1, 3-18:0), ER membrane
   stearoyl-CoA + diglyceride (1-16:1, 2-16:1) => CoA + triglyceride (1-16:1, 2-16:1, 3-18:0)  (endoplasmic reticulum membrane)
   Genes: DGA1

3233. diacylglycerol acyltransferase (1-16:1, 2-16:1, 3-18:1), ER membrane
   oleoyl-CoA + diglyceride (1-16:1, 2-16:1) => CoA + triglyceride (1-16:1, 2-16:1, 3-18:1)  (endoplasmic reticulum membrane)
   Genes: ARE1

3234. PE (1-16:0, 2-18:1) diacylglycerol (1-16:1, 2-16:1) acyltransferase, ER membrane
   triglyceride (1-16:1, 2-16:1, 3-18:1) + 1-acylglycerophosphoethanolamine (16:0) => diglyceride (1-16:1, 2-16:1) + phosphatidylethanolamine (1-16:0, 2-18:1)  (endoplasmic reticulum membrane)
   Genes: LRO1

3235. diacylglycerol acyltransferase (1-16:1, 2-16:1, 3-18:1), ER membrane
   oleoyl-CoA + diglyceride (1-16:1, 2-16:1) => CoA + triglyceride (1-16:1, 2-16:1, 3-18:1)  (endoplasmic reticulum membrane)
   Genes: ARE2

3236. PE (1-16:1, 2-18:1) diacylglycerol (1-16:1, 2-16:1) acyltransferase, ER membrane
   triglyceride (1-16:1, 2-16:1, 3-18:1) + 1-acylglycerophosphoethanolamine (16:1) => diglyceride (1-16:1, 2-16:1) + phosphatidylethanolamine (1-16:1, 2-18:1)  (endoplasmic reticulum membrane)
   Genes: LRO1

3237. diacylglycerol acyltransferase (1-16:1, 2-16:1, 3-18:1), ER membrane
   oleoyl-CoA + diglyceride (1-16:1, 2-16:1) => CoA + triglyceride (1-16:1, 2-16:1, 3-18:1)  (endoplasmic reticulum membrane)
   Genes: DGA1

3238. PE (1-18:0, 2-18:1) diacylglycerol (1-16:1, 2-16:1) acyltransferase, ER membrane
   triglyceride (1-16:1, 2-16:1, 3-18:1) + 1-acylglycerophosphoethanolamine (18:0) => diglyceride (1-16:1, 2-16:1) + phosphatidylethanolamine (1-18:0, 2-18:1)  (endoplasmic reticulum membrane)
   Genes: LRO1

3239. DAG kinase (1-16:1, 2-16:1), ER membrane
   diglyceride (1-16:1, 2-16:1) + CTP => H+ + phosphatidate (1-16:1, 2-16:1) + CDP  (endoplasmic reticulum membrane)
   Genes: DGK1

3240. PA phosphatase (1-16:1, 2-16:1), ER membrane
   H2O + phosphatidate (1-16:1, 2-16:1) => phosphate + diglyceride (1-16:1, 2-16:1)  (endoplasmic reticulum membrane)
   Genes: PAH1

3241. ethanolaminephosphotransferase (1-16:1, 2-16:1), ER membrane
   diglyceride (1-16:1, 2-16:1) + CDP-ethanolamine => H+ + CMP + phosphatidylethanolamine (1-16:1, 2-16:1)  (endoplasmic reticulum membrane)
   Genes: EPT1

3242. PE methyltransferase (1-16:1, 2-16:1), ER membrane
   S-adenosyl-L-methionine + phosphatidylethanolamine (1-16:1, 2-16:1) => H+ + S-adenosyl-L-homocysteine + phosphatidyl-N-methylethanolamine (1-16:1, 2-16:1)  (endoplasmic reticulum membrane)
   Genes: CHO2

3243. phosphatidyl-N-methylethanolamine methyltransferase (1-16:1, 2-16:1), ER membrane
   S-adenosyl-L-methionine + phosphatidyl-N-methylethanolamine (1-16:1, 2-16:1) => H+ + S-adenosyl-L-homocysteine + phosphatidyl-N,N-dimethylethanolamine (1-16:1, 2-16:1)  (endoplasmic reticulum membrane)
   Genes: OPI3

3244. phosphatidyl-N,N-dimethylethanolamine methyltransferase (1-16:1, 2-16:1), ER membrane
   S-adenosyl-L-methionine + phosphatidyl-N,N-dimethylethanolamine (1-16:1, 2-16:1) => H+ + S-adenosyl-L-homocysteine + phosphatidylcholine (1-16:1, 2-16:1)  (endoplasmic reticulum membrane)
   Genes: OPI3

3245. PC (1-16:1, 2-16:1) diacylglycerol (1-16:0, 2-16:1) acyltransferase, ER membrane
   diglyceride (1-16:0, 2-16:1) + phosphatidylcholine (1-16:1, 2-16:1) => triglyceride (1-16:0, 2-16:1, 3-16:1) + 1-acylglycerophosphocholine (16:1)  (endoplasmic reticulum membrane)
   Genes: LRO1

3246. PC (1-16:0, 2-16:1) diacylglycerol (1-16:0, 2-16:1) acyltransferase, ER membrane
   triglyceride (1-16:0, 2-16:1, 3-16:1) + 1-acylglycerophosphocholine (16:0) => diglyceride (1-16:0, 2-16:1) + phosphatidylcholine (1-16:0, 2-16:1)  (endoplasmic reticulum membrane)
   Genes: LRO1

3247. cholinephosphotransferase (1-16:0, 2-16:1), ER membrane
   diglyceride (1-16:0, 2-16:1) + CDP-choline => H+ + CMP + phosphatidylcholine (1-16:0, 2-16:1)  (endoplasmic reticulum membrane)
   Genes: CPT1

3248. PC (1-16:0, 2-16:1) diacylglycerol (1-18:0, 2-16:1) acyltransferase, ER membrane
   diglyceride (1-18:0, 2-16:1) + phosphatidylcholine (1-16:0, 2-16:1) => triglyceride (1-18:0, 2-16:1, 3-16:1) + 1-acylglycerophosphocholine (16:0)  (endoplasmic reticulum membrane)
   Genes: LRO1

3249. PE (1-16:0, 2-16:1) diacylglycerol (1-18:0, 2-16:1) acyltransferase, ER membrane
   triglyceride (1-18:0, 2-16:1, 3-16:1) + 1-acylglycerophosphoethanolamine (16:0) => diglyceride (1-18:0, 2-16:1) + phosphatidylethanolamine (1-16:0, 2-16:1)  (endoplasmic reticulum membrane)
   Genes: LRO1

3250. diacylglycerol acyltransferase (1-18:0, 2-16:1, 3-16:0), ER membrane
   palmitoyl-CoA + diglyceride (1-18:0, 2-16:1) => CoA + triglyceride (1-18:0, 2-16:1, 3-16:0)  (endoplasmic reticulum membrane)
   Genes: ARE1

3251. diacylglycerol acyltransferase (1-18:0, 2-16:1, 3-16:0), ER membrane
   palmitoyl-CoA + diglyceride (1-18:0, 2-16:1) => CoA + triglyceride (1-18:0, 2-16:1, 3-16:0)  (endoplasmic reticulum membrane)
   Genes: ARE2

3252. diacylglycerol acyltransferase (1-18:0, 2-16:1, 3-16:0), ER membrane
   palmitoyl-CoA + diglyceride (1-18:0, 2-16:1) => CoA + triglyceride (1-18:0, 2-16:1, 3-16:0)  (endoplasmic reticulum membrane)
   Genes: DGA1

3253. diacylglycerol acyltransferase (1-18:0, 2-16:1, 3-16:1), ER membrane
   palmitoleoyl-CoA(4-) + diglyceride (1-18:0, 2-16:1) => CoA + triglyceride (1-18:0, 2-16:1, 3-16:1)  (endoplasmic reticulum membrane)
   Genes: ARE1

3254. PE (1-16:1, 2-16:1) diacylglycerol (1-18:0, 2-16:1) acyltransferase, ER membrane
   triglyceride (1-18:0, 2-16:1, 3-16:1) + 1-acylglycerophosphoethanolamine (16:1) => diglyceride (1-18:0, 2-16:1) + phosphatidylethanolamine (1-16:1, 2-16:1)  (endoplasmic reticulum membrane)
   Genes: LRO1

3255. diacylglycerol acyltransferase (1-18:0, 2-16:1, 3-16:1), ER membrane
   palmitoleoyl-CoA(4-) + diglyceride (1-18:0, 2-16:1) => CoA + triglyceride (1-18:0, 2-16:1, 3-16:1)  (endoplasmic reticulum membrane)
   Genes: ARE2

3256. PE (1-18:0, 2-16:1) diacylglycerol (1-18:0, 2-16:1) acyltransferase, ER membrane
   triglyceride (1-18:0, 2-16:1, 3-16:1) + 1-acylglycerophosphoethanolamine (18:0) => diglyceride (1-18:0, 2-16:1) + phosphatidylethanolamine (1-18:0, 2-16:1)  (endoplasmic reticulum membrane)
   Genes: LRO1

3257. diacylglycerol acyltransferase (1-18:0, 2-16:1, 3-16:1), ER membrane
   palmitoleoyl-CoA(4-) + diglyceride (1-18:0, 2-16:1) => CoA + triglyceride (1-18:0, 2-16:1, 3-16:1)  (endoplasmic reticulum membrane)
   Genes: DGA1

3258. PE (1-18:1, 2-16:1) diacylglycerol (1-18:0, 2-16:1) acyltransferase, ER membrane
   triglyceride (1-18:0, 2-16:1, 3-16:1) + 1-acylglycerophosphoethanolamine (18:1) => diglyceride (1-18:0, 2-16:1) + phosphatidylethanolamine (1-18:1, 2-16:1)  (endoplasmic reticulum membrane)
   Genes: LRO1

3259. diacylglycerol acyltransferase (1-18:0, 2-16:1, 3-18:0), ER membrane
   stearoyl-CoA + diglyceride (1-18:0, 2-16:1) => CoA + triglyceride (1-18:0, 2-16:1, 3-18:0)  (endoplasmic reticulum membrane)
   Genes: ARE1

3260. diacylglycerol acyltransferase (1-18:0, 2-16:1, 3-18:0), ER membrane
   stearoyl-CoA + diglyceride (1-18:0, 2-16:1) => CoA + triglyceride (1-18:0, 2-16:1, 3-18:0)  (endoplasmic reticulum membrane)
   Genes: ARE2

3261. diacylglycerol acyltransferase (1-18:0, 2-16:1, 3-18:0), ER membrane
   stearoyl-CoA + diglyceride (1-18:0, 2-16:1) => CoA + triglyceride (1-18:0, 2-16:1, 3-18:0)  (endoplasmic reticulum membrane)
   Genes: DGA1

3262. diacylglycerol acyltransferase (1-18:0, 2-16:1, 3-18:1), ER membrane
   oleoyl-CoA + diglyceride (1-18:0, 2-16:1) => CoA + triglyceride (1-18:0, 2-16:1, 3-18:1)  (endoplasmic reticulum membrane)
   Genes: ARE1

3263. PE (1-16:0, 2-18:1) diacylglycerol (1-18:0, 2-16:1) acyltransferase, ER membrane
   triglyceride (1-18:0, 2-16:1, 3-18:1) + 1-acylglycerophosphoethanolamine (16:0) => diglyceride (1-18:0, 2-16:1) + phosphatidylethanolamine (1-16:0, 2-18:1)  (endoplasmic reticulum membrane)
   Genes: LRO1

3264. diacylglycerol acyltransferase (1-18:0, 2-16:1, 3-18:1), ER membrane
   oleoyl-CoA + diglyceride (1-18:0, 2-16:1) => CoA + triglyceride (1-18:0, 2-16:1, 3-18:1)  (endoplasmic reticulum membrane)
   Genes: ARE2

3265. PE (1-16:1, 2-18:1) diacylglycerol (1-18:0, 2-16:1) acyltransferase, ER membrane
   triglyceride (1-18:0, 2-16:1, 3-18:1) + 1-acylglycerophosphoethanolamine (16:1) => diglyceride (1-18:0, 2-16:1) + phosphatidylethanolamine (1-16:1, 2-18:1)  (endoplasmic reticulum membrane)
   Genes: LRO1

3266. diacylglycerol acyltransferase (1-18:0, 2-16:1, 3-18:1), ER membrane
   oleoyl-CoA + diglyceride (1-18:0, 2-16:1) => CoA + triglyceride (1-18:0, 2-16:1, 3-18:1)  (endoplasmic reticulum membrane)
   Genes: DGA1

3267. PE (1-18:0, 2-18:1) diacylglycerol (1-18:0, 2-16:1) acyltransferase, ER membrane
   triglyceride (1-18:0, 2-16:1, 3-18:1) + 1-acylglycerophosphoethanolamine (18:0) => diglyceride (1-18:0, 2-16:1) + phosphatidylethanolamine (1-18:0, 2-18:1)  (endoplasmic reticulum membrane)
   Genes: LRO1

3268. DAG kinase (1-18:0, 2-16:1), ER membrane
   diglyceride (1-18:0, 2-16:1) + CTP => H+ + phosphatidate (1-18:0, 2-16:1) + CDP  (endoplasmic reticulum membrane)
   Genes: DGK1

3269. PA phosphatase (1-18:0, 2-16:1), ER membrane
   H2O + phosphatidate (1-18:0, 2-16:1) => phosphate + diglyceride (1-18:0, 2-16:1)  (endoplasmic reticulum membrane)
   Genes: PAH1

3270. ethanolaminephosphotransferase (1-18:0, 2-16:1), ER membrane
   diglyceride (1-18:0, 2-16:1) + CDP-ethanolamine => H+ + CMP + phosphatidylethanolamine (1-18:0, 2-16:1)  (endoplasmic reticulum membrane)
   Genes: EPT1

3271. PE methyltransferase (1-18:0, 2-16:1), ER membrane
   S-adenosyl-L-methionine + phosphatidylethanolamine (1-18:0, 2-16:1) => H+ + S-adenosyl-L-homocysteine + phosphatidyl-N-methylethanolamine (1-18:0, 2-16:1)  (endoplasmic reticulum membrane)
   Genes: CHO2

3272. phosphatidyl-N-methylethanolamine methyltransferase (1-18:0, 2-16:1), ER membrane
   S-adenosyl-L-methionine + phosphatidyl-N-methylethanolamine (1-18:0, 2-16:1) => H+ + S-adenosyl-L-homocysteine + phosphatidyl-N,N-dimethylethanolamine (1-18:0, 2-16:1)  (endoplasmic reticulum membrane)
   Genes: OPI3

3273. phosphatidyl-N,N-dimethylethanolamine methyltransferase (1-18:0, 2-16:1), ER membrane
   S-adenosyl-L-methionine + phosphatidyl-N,N-dimethylethanolamine (1-18:0, 2-16:1) => H+ + S-adenosyl-L-homocysteine + phosphatidylcholine (1-18:0, 2-16:1)  (endoplasmic reticulum membrane)
   Genes: OPI3